One subsystem of Lactobacillus johnsonii strain 117c (Tjmoutinho/Lactobacillus), a genome-scale metabolic model of Lactobacillus johnsonii: 3 reactions and 3 genes.
The model file names no subsystems; reactions are grouped by the subsystem or pathway that their identifiers have in BiGG, VMH, KEGG or MetaCyc, so a group may be only a fragment of its pathway.

reaction | equation | compartment | EC | gene rule | PMID
glutamate racemase | L-Glutamate <-> D-Glutamate | cytosol | 5.1.1.3 | 33959_._335_._peg_._1015 or 33959_._335_._peg_._292 | -
UDP-N-acetylmuramoyl-L-alanine:D-glutamate ligase(ADP-forming) | ATP + D-Glutamate + UDP-N-acetylmuramoyl-L-alanine -> ADP + Phosphate + H+ + UDP-N-acetylmuramoyl-L-alanyl-D-glutamate | cytosol | 6.3.2.9 | 33959_._335_._peg_._1859 | -
UDP-N-acetylmuramate:L-alanine ligase (ADP-forming) | ATP + L-Alanine + UDP-MurNAc -> ADP + Phosphate + H+ + UDP-N-acetylmuramoyl-L-alanine | cytosol | 6.3.2.8 | - | -

Genes: 33959_._335_._peg_._1859, 33959_._335_._peg_._1015, 33959_._335_._peg_._292

Subsystem: D-Glutamine and D-glutamate metabolism